Model Exported from COBRA Toolbox (emilpaulitz/PCM): MetaCyc:L-ornithine biosynthesis I
Organism: Arabidopsis thaliana
5 reactions and 11 genes.

reaction | equation | compartment | EC | gene rule | PMID
N2-acetyl-L-ornithine amidohydrolase | H2O, water + N-Acetylornithine → Acetate + L-Ornithine + H+, proton | chloroplast | 3.5.1.14, 3.5.1.16 | Potri.001G143200 or Potri.003G091100 | -
N2-Acetyl-L-ornithine:2-oxoglutarate aminotransferase | alpha-Ketoglutarate, 2-Oxoglutarate + H+, proton + N-Acetylornithine ⇌ Glutamate + N-Acetyl-L-glutamate 5-semialdehyde | chloroplast | 2.6.1.11 | H0E87_010246 | -
acetyl-CoA:L-glutamate N-acetyltransferase | [FA0705] CoA 2:0 [Acetyl coenzyme A] + Glutamate + H+, proton ⇌ CoA + N-Acetyl-L-glutamate | chloroplast | 2.3.1.1 | AT2G37500 [At2g37500] or NAGS2 [At4g37670] or NAGS1 [At2g22910] | -
ATP:N-acetyl-L-glutamate 5-phosphotransferase | Adenosine 5-triphosphate + H+, proton + N-Acetyl-L-glutamate ⇌ Adenosine 5-diphosphate + N-Acetyl-L-glutamate 5-phosphate | chloroplast | 2.7.2.8 | H0E87_011554 or H0E87_023795 or H0E87_028999 or lcl_JACEGQ020000006.1_prot_KAH8503948.1_13 or lcl_JACEGQ020000018.1_prot_KAH8481347.1_1661 | -
N-acetyl-L-glutamate-5-semialdehyde:NADP+ 5-oxidoreductase (phosphrylating) | NADP+ + Orthophosphate + H+, proton + N-Acetyl-L-glutamate 5-semialdehyde ⇌ NADPH + N-Acetyl-L-glutamate 5-phosphate | chloroplast | 1.2.1.38 | - | -

Genes: H0E87_010246, H0E87_011554, H0E87_023795, H0E87_028999, lcl_JACEGQ020000006.1_prot_KAH8503948.1_13, lcl_JACEGQ020000018.1_prot_KAH8481347.1_1661, AT2G37500, NAGS2, NAGS1, Potri.001G143200, Potri.003G091100